Flavonoid, isoflavonoid, and polyphenol metabolism in Burkholderia cenocepacia AU 1054
Subsystem of AGORA2 Burkholderia cenocepacia AU 1054, a genome-scale metabolic model of Burkholderia cenocepacia AU 1054, version 2.01. It holds 30 reactions and 38 genes.

1. S-Adenosyl-L-methionine:zymosterol C-methyltransferase
   S-Adenosyl-L-methionine + zymosterol <=> S-Adenosyl-L-homocysteine + Fecosterol + H+  (cytosol)
   Genes: BCEN_RS02995 or BLS50_RS03300

2. S-Adenosyl-L-methionine: Cycloartenol Methyltransferase
   S-Adenosyl-L-methionine + Cycloartenol <=> 24-Methylenecycloartanol + S-Adenosyl-L-homocysteine + H+  (cytosol)
   Genes: BCEN_RS02995 or BLS50_RS03300

3. S-Adenosyl-L-methionine:cytochrome-c-L-lysine N6-methyltransferase
   Protein N6,N6-dimethyl-L-lysine + S-Adenosyl-L-methionine <=> Protein N6,N6,N6-trimethyl-L-lysine + S-Adenosyl-L-homocysteine  (cytosol)
   Genes: BCEN_RS02760

4. S-Adenosyl-L-methionine:calmodulin-L-lysine N6-methyltransferase
   S-Adenosyl-L-methionine + Calmodulin L-lysine <=> S-Adenosyl-L-homocysteine + Calmodulin N6-methyl-L-lysine + H+  (cytosol)
   Genes: BCEN_RS02760

5. S-adenosyl-L-methionine:16-methoxy-2,3-dihydro-3-hydroxytabersonine N-methyltransferase
   16-Methoxy-2,3-dihydro-3-hydroxytabersonine + S-Adenosyl-L-methionine <=> S-Adenosyl-L-homocysteine + Deacetoxyvindoline + H+  (cytosol)
   Genes: panB or BCEN_RS01335

6. S-Adenosyl-L-methionine:5,7,4-trihydroxyflavone 4-O-methyltransferase
   S-Adenosyl-L-methionine + Apigenin <=> Acacetin + S-Adenosyl-L-homocysteine + H+  (cytosol)
   Genes: BLS50_RS11720 or BCEN_RS09745

7. UDP-glucose:cyanidin 3-O-rutinoside 5-O-beta-D-glucosyltransferase
   Cyanidin 3-O-rhamnosylglucoside + UDPglucose <=> Cyanidin 3-O-rutinoside 5-O-beta-D-glucoside + H+ + UDP  (cytosol)
   Genes: BCEN_RS04220

8. Deoxylimonate A-ring-lactonohydrolase
   Deoxylimonate + H2O <=> Deoxylimononic acid D-ring-lactone + H+  (cytosol)
   Genes: BCEN_RS02860

9. hydroxycinnamoyl-CoA:anthocyanidin 3,5-diglucoside 5-O-glucoside-6-O-hydroxycinnamoyltransferase
   Caffeoyl-CoA + Pelargonidin 3,5-di-beta-D-glucoside <=> CoA + H+ + Pelargonidin 3-glucoside 5-caffeoylglucoside  (cytosol)
   Genes: BCEN_RS11785

10. hydroxycinnamoyl-CoA:anthocyanidin 3,5-diglucoside 5-O-glucoside-6-O-hydroxycinnamoyltransferase
   Caffeoyl-CoA + Delphinidin 3,5-diglucoside <=> CoA + Delphinidin 3-glucoside 5-caffoyl-glucoside + H+  (cytosol)
   Genes: BCEN_RS11785

11. hydroxycinnamoyl-CoA:anthocyanidin 3,5-diglucoside 5-O-glucoside-6-O-hydroxycinnamoyltransferase
   4-coumaroyl-CoA(4-) + Pelargonidin 3,5-di-beta-D-glucoside <=> Pelargonidin 3-O-beta-D-glucoside 5-O-(6-coumaroyl-beta-D-glucoside) + CoA  (cytosol)
   Genes: BCEN_RS11785

12. hydroxycinnamoyl-CoA:anthocyanidin 3,5-diglucoside 5-O-glucoside-6-O-hydroxycinnamoyltransferase
   4-coumaroyl-CoA(4-) + Delphinidin 3,5-diglucoside <=> Delphinidin 3-O-beta-D-glucoside 5-O-(6-coumaroyl-beta-D-glucoside) + CoA  (cytosol)
   Genes: BCEN_RS11785

13. hydroxycinnamoyl-CoA:anthocyanidin 3,5-diglucoside 5-O-glucoside-6-O-hydroxycinnamoyltransferase
   Caffeoyl-CoA + Cyanin <=> Cyanidin 3-glucoside 5-caffeoylglucoside + CoA + H+  (cytosol)
   Genes: BCEN_RS11785

14. hydroxycinnamoyl-CoA:anthocyanidin 3,5-diglucoside 5-O-glucoside-6-O-hydroxycinnamoyltransferase
   4-coumaroyl-CoA(4-) + Cyanin <=> Cyanidin 3-O-beta-D-glucoside 5-O-(6-coumaroyl-beta-D-glucoside) + CoA  (cytosol)
   Genes: BCEN_RS11785

15. Kievitone-hydrate hydro-lyase
   Kievitone hydrate <=> H2O + Kievitone  (cytosol)
   Genes: BCEN_RS22030

16. (R)-limonene,NADPH: oxygen oxidoreductase (6-hydroxylating)
   H+ + (+)-Limonene + NADPH + O2 => H2O + NADP+ + (4S,6R)-trans-Carveol  (cytosol)
   Genes: WP_011545409.1

17. Malonyl-CoA:anthranilate N-malonyltransferase
   anthranilate + Malonyl-CoA <=> CoA + N-Malonylanthranilate  (cytosol)
   Genes: BCEN_RS29885 or dapD

18. 4-Methylcatechol:oxygen 1,2-oxidoreductase(decyclizing)
   4-Methylcatechol + O2 <=> 3-Methyl-cis,cis-muconate + 2 H+  (cytosol)
   Genes: WP_011548242.1 or BCEN_RS22800 or BCEN_RS06455 or WP_011545513.1

19. (R)-mandelate:NAD+ 2-oxidoreductase
   NAD+ + (R)-Mandelate <=> Benzoylformate + H+ + NADH  (cytosol)
   Genes: asd or BCEN_RS21900

20. RCH2NH2:oxygen oxidoreductase(deaminating)(flavin-containing)
   H2O + H+ + O2 + RCH2NH2 => Aldehyde + Hydrogen peroxide + Ammonium  (cytosol)
   Genes: BCEN_RS24905

21. UDP-glucose:pelargonidin 3-O-rutinoside 5-O-beta-D-glucosyltransferase
   Pelargonidin 3-O-rutinoside + UDPglucose <=> H+ + Pelargonidin 3-rutinoside-5-glucopyranoside + UDP  (cytosol)
   Genes: BCEN_RS04220

22. Feruloyl-CoA:quinate O-(hydroxycinnamoyl)transferase
   Feruloyl-CoA + Quinate <=> CoA + H+ + O-Feruloylquinate  (cytosol)
   Genes: BCEN_RS19240

23. quercetin:oxygen 2,3-oxidoreductase (decyclizing)
   O2 + Quercetin <=> 2-Protocatechoylphloroglucinolcarboxylate + carbon monoxide  (cytosol)
   Genes: WP_011544960.1 or WP_041489235.1 or BLS50_RS33800

24. (R)-(+)-Citronellal:NAD+ Oxidoreductase
   H2O + NAD+ + (R)-(+)-Citronellal <=> Citronellate + 2 H+ + NADH  (cytosol)
   Genes: asd or BCEN_RS21900

25. (S)-(-)-Citronellal:NAD+ Oxidoreductase
   H2O + NAD+ + (S)-3,7-Dimethyloct-6-enal <=> Citronellate + 2 H+ + NADH  (cytosol)
   Genes: asd or BCEN_RS21900

26. thiomorpholine-3-carboxylate:NADP+ 5,6-oxidoreductase
   NADP+ + Thiomorpholine 3-carboxylate <=> 3,4-Dehydrothiomorpholine-3-carboxylate + H+ + NADPH  (cytosol)
   Genes: BCEN_RS28550 or WP_011549239.1 or msuE or BLS50_RS25170 or BLS50_RS07245 or WP_011548527.1 or WP_011548344.1 or BLS50_RS27330

27. thiomorpholine-3-carboxylate:NAD+ 5,6-oxidoreductase
   NAD+ + Thiomorpholine 3-carboxylate <=> 3,4-Dehydrothiomorpholine-3-carboxylate + H+ + NADH  (cytosol)
   Genes: BCEN_RS28550 or WP_011549239.1 or msuE or BLS50_RS25170 or BLS50_RS07245 or WP_011548527.1 or BLS50_RS27330 or WP_011548344.1

28. UDPglucose:gibberellin 2-O-beta-D-glucosyltransferase
   Gibberellin 3 + UDPglucose <=> Gibberellin 2-O-beta-D-glucoside + H+ + UDP  (cytosol)
   Genes: BCEN_RS22420

29. violaxanthin-neoxanthin isomerase (epoxide-opening)
   Violaxanthin <=> Neoxanthin  (cytosol)
   Genes: BCEN_RS11175 or WP_011544596.1 or WP_011546907.1 or WP_011548629.1

30. violaxanthin-neoxanthin isomerase (epoxide-opening)
   9-cis-Neoxanthin <=> 9-cis-Violaxanthin  (cytosol)
   Genes: WP_011546907.1 or WP_011548629.1 or BCEN_RS11175 or WP_011544596.1

Genes: BCEN_RS02995, BLS50_RS03300, BCEN_RS02760, BCEN_RS04220, BCEN_RS02860, BCEN_RS11785, BCEN_RS22030, WP_011545409.1, BCEN_RS29885, dapD, WP_011548242.1, BCEN_RS22800, BCEN_RS06455, WP_011545513.1, panB, BCEN_RS01335, asd, BCEN_RS21900, BCEN_RS24905, BCEN_RS19240, WP_011544960.1, WP_041489235.1, BLS50_RS33800, BLS50_RS11720, BCEN_RS09745, BCEN_RS28550, WP_011549239.1, msuE, BLS50_RS25170, BLS50_RS07245, WP_011548527.1, WP_011548344.1, BLS50_RS27330, BCEN_RS22420, BCEN_RS11175, WP_011544596.1, WP_011546907.1, WP_011548629.1